# De Novo Triacylglycerol Biosynthesis TG(20:2(11Z,14Z)/22:0/18:4(6Z,9Z,12Z,15Z)) (SMP0034749, PW035651)

Organism: Homo sapiens
Category: Metabolite Pathway / Metabolic

## Summary
A triglyceride (TG, triacylglycerol, TAG, or triacylglyceride) is an ester derived from glycerol and three fatty acids. Triglycerides are the main constituents of body fat in humans and other animals, as well as vegetable fat. They are also present in the blood to enable the bidirectional transference of adipose fat and blood glucose from the liver, and are a major component of human skin oils. (Wikipedia) De novo biosynthesis of triglycerides is also known as the phosphatidic acid pathway, and it is mainly associated with the liver and adipose tissue. All membrane-localized enzymes are coloured dark green in the image. First, dihydroxyacetone phosphate (or glycerone phosphate) from glycolysis is used by the cytosolic enzyme glycerol-3-phosphate dehydrogenase [NAD(+)] to synthesize sn-glycerol 3-phosphate. Second, the mitochondrial outer membrane enzyme glycerol-3-phosphate acyltransferase esterifies an acyl-group to the sn-1 position of sn-glycerol 3-phosphate to form 1-acyl-sn-glycerol 3-phosphate (lysophosphatidic acid or LPA). The next three steps are localized to the endoplasmic reticulum membrane. The enzyme 1-acyl-sn-glycerol-3-phosphate acyltransferase converts LPA into phosphatidic acid (1,2-diacyl-sn-glycerol 3-phosphate) by esterifying an acyl-group to the sn-2 position of the glycerol backbone. Next, magnesium-dependent phosphatidate phosphatase catalyzes the conversion of phosphatidic acid into diacylglycerol. Last, the enzyme diacylglycerol O-acyltransferase synthesizes triacylglycerol from diacylglycerol and a fatty acyl-CoA.

## Reactions
1. NADH + Dihydroxyacetone phosphate + Hydrogen Ion => NAD + Glycerol 3-phosphate; catalysed by Glycerol-3-phosphate dehydrogenase [NAD(+)], cytoplasmic (GPD1)
2. Eicosadienoyl-CoA + Glycerol 3-phosphate => Coenzyme A + LPA(20:2(11Z,14Z)/0:0); catalysed by Glycerol-3-phosphate acyltransferase 1, mitochondrial (GPAM)
3. Docosanoyl-CoA + LPA(20:2(11Z,14Z)/0:0) => Coenzyme A + PA(20:2(11Z,14Z)/22:0); catalysed by 1-acyl-sn-glycerol-3-phosphate acyltransferase alpha (AGPAT1)
4. Water + PA(20:2(11Z,14Z)/22:0) => DG(20:2(11Z,14Z)/22:0/0:0) + Phosphate; catalysed by Phosphatidate phosphatase LPIN1 (LPIN1)
5. DG(20:2(11Z,14Z)/22:0/0:0) + Stearidonoyl-CoA => Coenzyme A + TG(20:2(11Z,14Z)/22:0/18:4(6Z,9Z,12Z,15Z)); catalysed by Diacylglycerol O-acyltransferase 1 (DGAT1)

## Linked pathways
Glycolysis via Dihydroxyacetone phosphate

## Proteins
Glycerol-3-phosphate acyltransferase 1, mitochondrial (GPAM, Q9HCL2); Glycerol-3-phosphate dehydrogenase [NAD(+)], cytoplasmic (GPD1, P21695); 1-acyl-sn-glycerol-3-phosphate acyltransferase alpha (AGPAT1, Q99943); Diacylglycerol O-acyltransferase 1 (DGAT1, O75907); Phosphatidate phosphatase LPIN1 (LPIN1, Q14693)

## Metabolites
Coenzyme A; DG(20:2(11Z,14Z)/22:0/0:0); Dihydroxyacetone phosphate; Docosanoyl-CoA; Eicosadienoyl-CoA; Glycerol 3-phosphate; Hydrogen Ion; LPA(20:2(11Z,14Z)/0:0); NAD; NADH; PA(20:2(11Z,14Z)/22:0); Phosphate; Stearidonoyl-CoA; TG(20:2(11Z,14Z)/22:0/18:4(6Z,9Z,12Z,15Z)); Water

## References
PMID 18238778, PMID 21873652, PMID 16214399, PMID 8944226, PMID 24549054, PMID 7772607, PMID 14702039, PMID 17974005